Valine, leucine, and isoleucine metabolism in an organism or community that the file does not name
Subsystem of lane122s000600_bin.5.s (franciscozorrilla/soil_auxo), a genome-scale metabolic model of an organism or community that the file does not name. It holds 10 reactions and 6 genes.
The model file names no subsystems; reactions are grouped by the subsystem or pathway that their identifiers have in BiGG, VMH, KEGG or MetaCyc, so a group may be only a fragment of its pathway.

- 2 Isobutyryl-CoA + O2 => 2 2-Methylprop-2-enoyl-CoA + 2 H2O in the cytosol. Acyl CoA dehydrogenase  isobutyryl CoA (EC 1.3.99.2), no gene assigned.
- 2-Oxoglutarate + L-Isoleucine <=> (S)-3-Methyl-2-oxopentanoate + L-Glutamate in the cytosol. Isoleucine transaminase (EC 2.6.1.42), encoded by NODE_140_length_2898_cov_0_986530_2 or NODE_140_length_2898_cov_0_986530_3.
- 2-Oxoglutarate + L-Leucine <=> 4-Methyl-2-oxopentanoate + L-Glutamate in the cytosol. Leucine transaminase (EC 2.6.1.42, 2.6.1.6, 2.6.1.67), encoded by NODE_140_length_2898_cov_0_986530_2 or NODE_140_length_2898_cov_0_986530_3.
- 2-Oxoglutarate + L-Valine <=> 3-Methyl-2-oxobutanoate + L-Glutamate in the cytosol. Valine transaminase (EC 2.6.1.42, 2.6.1.6), encoded by NODE_140_length_2898_cov_0_986530_2 or NODE_140_length_2898_cov_0_986530_3.
- 3-Methyl-2-oxobutanoate + Acetyl-CoA + H2O => 3-Carboxy-3-hydroxy-4-methylpentanoate + Coenzyme A + H+ in the cytosol. 2-isopropylmalate synthase (EC 2.3.3.13), encoded by NODE_982_length_1451_cov_0_764192_1.
- 2-Isopropylmaleate + H2O <=> 3-Carboxy-3-hydroxy-4-methylpentanoate in the cytosol. 2-isopropylmalate hydratase (EC 4.2.1.33), encoded by NODE_455_length_2059_cov_1_288093_1.
- 3-Carboxy-2-hydroxy-4-methylpentanoate + Nicotinamide adenine dinucleotide => 3-Carboxy-4-methyl-2-oxopentanoate + H+ + Nicotinamide adenine dinucleotide - reduced in the cytosol. 3-isopropylmalate dehydrogenase (EC 1.1.1.85), no gene assigned.
- 3-Carboxy-4-methyl-2-oxopentanoate + H+ => 4-Methyl-2-oxopentanoate + CO2 in the cytosol. 2-Oxo-4-methyl-3-carboxypentanoate decarboxylation (EC 1.1.1.85), spontaneous (no gene).
- 3-Carboxy-2-hydroxy-4-methylpentanoate <=> 2-Isopropylmaleate + H2O in the cytosol. 3-isopropylmalate dehydratase (EC 4.2.1.33), encoded by NODE_455_length_2059_cov_1_288093_1.
- L-Threonine => 2-Oxobutanoate + Ammonium in the cytosol. L-threonine deaminase (EC 4.3.1.19), encoded by NODE_590_length_1880_cov_2_372158_3 or NODE_637_length_1825_cov_1_857551_2.